Taurine and hypotaurine metabolism - Enterobacter sp. JJBC
KEGG pathway entj00430
Organism: Enterobacter sp. JJBC (Prokaryotes > Bacteria > Enterobacteria > Enterobacter)
The steps and any description are KEGG's general ones. This genome's genes are matched to them by orthology.
Only part of this genome's gene assignments is listed here.
Class: Metabolism > Metabolism of other amino acids

[Phosphate acetyltransferase-acetate kinase pathway, acetyl-CoA => acetate (module M00579, complete in this genome)]
(1) Acetyl-CoA <=> Acetyl phosphate. Acetyl-CoA + Orthophosphate <=> CoA + Acetyl phosphate (R00230, EC 2.3.1.8). Catalysed by phosphate acetyltransferase: pta (RY075_15960).
(2) Acetyl phosphate <=> Acetate. ATP + Acetate <=> ADP + Acetyl phosphate (R00315, EC 2.7.2.1). Catalysed by acetate kinase: ackA (RY075_15955).

[Further reactions]
  Taurine => 5-L-Glutamyl-taurine. (5-L-Glutamyl)-peptide + Taurine <=> Peptide + 5-L-Glutamyl-taurine (R01687, EC 2.3.2.2). Catalysed by gamma-glutamyltranspeptidase / glutathione hydrolase: ggt (RY075_21660).
  Taurine => Aminoacetaldehyde + Sulfite. Taurine + 2-Oxoglutarate + Oxygen <=> Sulfite + Aminoacetaldehyde + Succinate + CO2 (R05320, EC 1.14.11.17). Catalysed by taurine dioxygenase: tauD (RY075_05160).

[Modules complete in this genome]
  Phosphate acetyltransferase-acetate kinase pathway, acetyl-CoA => acetate (M00579)
